Cardiolipin Biosynthesis CL(15:0/a-17:0/i-18:0/24:0) (SMP0222758)

Organism: Homo sapiens
Category: Metabolic

Summary
Cardiolipin (CL) is an important component of the inner mitochondrial membrane where it constitutes about 20% of the total lipid composition. It is essential for the optimal function of numerous enzymes that are involved in mitochondrial energy metabolism (Wikipedia). Cardiolipin biosynthesis occurs mainly in the mitochondria, but there also exists an alternative synthesis route for CDP-diacylglycerol that takes place in the endoplasmic reticulum. This second route may supplement this pathway. All membrane-localized enzymes are coloured dark green in the image. First, dihydroxyacetone phosphate (or glycerone phosphate) from glycolysis is used by the cytosolic enzyme glycerol-3-phosphate dehydrogenase [NAD(+)] to synthesize sn-glycerol 3-phosphate. Second, the mitochondrial outer membrane enzyme glycerol-3-phosphate acyltransferase esterifies an acyl-group to the sn-1 position of sn-glycerol 3-phosphate to form 1-acyl-sn-glycerol 3-phosphate (lysophosphatidic acid or LPA). Third, the enzyme 1-acyl-sn-glycerol-3-phosphate acyltransferase converts LPA into phosphatidic acid (PA or 1,2-diacyl-sn-glycerol 3-phosphate) by esterifying an acyl-group to the sn-2 position of the glycerol backbone. PA is then transferred to the inner mitochondrial membrane to continue cardiolipin synthesis. Fourth, magnesium-dependent phosphatidate cytidylyltransferase catalyzes the conversion of PA into CDP-diacylglycerol. Fifth, CDP-diacylglycerol--glycerol-3-phosphate 3-phosphatidyltransferase synthesizes phosphatidylglycerophosphate (PGP). Sixth, phosphatidylglycerophosphatase and protein-tyrosine phosphatase dephosphorylates PGP to form phosphatidylglycerol (PG). Last, cardiolipin synthase catalyzes the synthesis of cardiolipin by transferring a phosphatidyl group from a second CDP-diacylglycerol to PG. It requires a divalent metal cation cofactor.

Reactions among these elements
1. Dihydroxyacetone phosphate + NADH => Glycerol 3-phosphate + NAD; enzyme: Glycerol-3-phosphate dehydrogenase [NAD(+)], cytoplasmic (GPD1)
2. CDP-DG(15:0/15:0) + Glycerol 3-phosphate => PGP(15:0/15:0) + Cytidine monophosphate; enzyme: CDP-diacylglycerol--glycerol-3-phosphate 3-phosphatidyltransferase, mitochondrial

Proteins
Glycerol-3-phosphate dehydrogenase [NAD(+)], cytoplasmic (GPD1, P21695); 1-Acyl-sn-glycerol-3-phosphate acyltransferase epsilon (AGPAT5, Q9NUQ2); Phosphatidate cytidylyltransferase 2 (CDS2, O95674); CDP-diacylglycerol--glycerol-3-phosphate 3-phosphatidyltransferase, mitochondrial (PGS1, Q32NB8); Phosphatidylglycerophosphatase and protein-tyrosine phosphatase 1 (PTPMT1, Q8WUK0); Cardiolipin synthase (CRLS1, Q9UJA2); Glycerol-3-phosphate acyltransferase

Genes in the diagram
GPAM

Metabolites
CDP-DG(15:0/15:0); Coenzyme A; Cytidine monophosphate; Cytidine triphosphate; Dihydroxyacetone phosphate; Glycerol 3-phosphate; Hydrogen Ion; LysoPA(15:0/0:0); NAD; NADH; Oleoyl-CoA; PA(15:0/15:0); PG(16:0/16:0); PGP(15:0/15:0); Phosphate; Pyrophosphate; Tetradecanoyl-CoA ; Water

References
PMID 16678169, PMID 21173190, PMID 22409430, PMID 16460752, PMID 24549054, PMID 7772607, PMID 14702039, PMID 17974005